AGORA2 Cronobacter sakazakii SP291: Urea cycle
Organism: Cronobacter sakazakii SP291
9 reactions and 21 genes.

- Acetyl-CoA + L-glutamate => N-acetyl-L-glutamate(2-) + CoA + H+ in the cytosol. N-acetylglutamate synthase (EC 2.3.1.1), encoded by 956149.6.496_1.peg.
- N(2)-acetyl-L-ornithine + H2O <=> Acetate + Ornithine in the cytosol. Acetylornithine deacetylase, reversible (EC 3.5.1.14, 3.5.1.16), encoded by 956149.6.1126_14.peg or 956149.6.2021_10.peg or 956149.6.3915_14.peg or 956149.6.4004_8.peg.
- L-arginine + Glycine <=> guanidinoacetic acid + Ornithine in the cytosol. Glycine Amidinotransferase, Cytosolic (EC 2.1.4.1), encoded by CSSP291_RS03890 or CSSP291_RS15300 or tal or tal or CSSP291_RS07640.
- Carbamoyl phosphate + Ornithine <=> L-citrulline + H+ + phosphate in the cytosol. ornithine carbamoyltransferase (EC 2.1.3.3), encoded by 956149.6.3206_21.peg or 956149.6.3211_21.peg.
- H+ + Ornithine => CO2 + Putrescine in the cytosol. Ornithine Decarboxylase (EC 4.1.1.17), encoded by (CSSP291_RS12410 or WP_015386340.1 or CSSP291_RS01430) or (CSSP291_RS02390 or WP_004388208.1 or WP_004385936.1).
- S-Adenosylmethioninamine + Putrescine => 5-Methylthioadenosine + H+ + Spermidine in the cytosol. Spermidine Synthase (EC 2.5.1.16), encoded by CSSP291_RS14750 or speE.
- 2-acetamido-5-oxopentanoate + NADP+ + phosphate <=> N-acetyl-L-gamma-glutamyl phosphate(3-) + H+ + NADPH in the cytosol. N-acetyl-g-glutamyl-phosphate reductase (EC 1.2.1.38), encoded by 956149.6.3503_5.peg.
- L-Glutamate 5-semialdehyde => 1-Pyrroline-5-carboxylate + H2O + H+ in the cytosol. L-Glutamate 5-Semialdehyde Dehydratase (Spontaneous), no gene assigned.
- L-glutamine + Pyruvate => 2-oxoglutaramate + L-alanine in the cytosol. L-Glutamine:Pyruvate Aminotransferase (EC 2.6.1.15), encoded by WP_004386719.1.